Cardiolipin Biosynthesis CL(13:0/i-15:0/i-18:0/i-18:0) (SMP0272363)

Organism: Mus musculus
Category: Metabolite Pathway / Metabolic

Description:
Cardiolipin (CL) is an important component of the inner mitochondrial membrane where it constitutes about 20% of the total lipid composition. It is essential for the optimal function of numerous enzymes that are involved in mitochondrial energy metabolism (Wikipedia). Cardiolipin biosynthesis occurs mainly in the mitochondria, but there also exists an alternative synthesis route for CDP-diacylglycerol that takes place in the endoplasmic reticulum. This second route may supplement this pathway. All membrane-localized enzymes are coloured dark green in the image. First, dihydroxyacetone phosphate (or glycerone phosphate) from glycolysis is used by the cytosolic enzyme glycerol-3-phosphate dehydrogenase [NAD(+)] to synthesize sn-glycerol 3-phosphate. Second, the mitochondrial outer membrane enzyme glycerol-3-phosphate acyltransferase esterifies an acyl-group to the sn-1 position of sn-glycerol 3-phosphate to form 1-acyl-sn-glycerol 3-phosphate (lysophosphatidic acid or LPA). Third, the enzyme 1-acyl-sn-glycerol-3-phosphate acyltransferase converts LPA into phosphatidic acid (PA or 1,2-diacyl-sn-glycerol 3-phosphate) by esterifying an acyl-group to the sn-2 position of the glycerol backbone. PA is then transferred to the inner mitochondrial membrane to continue cardiolipin synthesis. Fourth, magnesium-dependent phosphatidate cytidylyltransferase catalyzes the conversion of PA into CDP-diacylglycerol. Fifth, CDP-diacylglycerol--glycerol-3-phosphate 3-phosphatidyltransferase synthesizes phosphatidylglycerophosphate (PGP). Sixth, phosphatidylglycerophosphatase and protein-tyrosine phosphatase dephosphorylates PGP to form phosphatidylglycerol (PG). Last, cardiolipin synthase catalyzes the synthesis of cardiolipin by transferring a phosphatidyl group from a second CDP-diacylglycerol to PG. It requires a divalent metal cation cofactor.

Reactions among these elements:
1. Dihydroxyacetone phosphate + NADH => Glycerol 3-phosphate + NAD; enzyme: Glycerol-3-phosphate dehydrogenase [NAD(+)], cytoplasmic (Gpd1)

Proteins:
Glycerol-3-phosphate dehydrogenase [NAD(+)], cytoplasmic (Gpd1, P13707); Glycerol-3-phosphate dehydrogenase [NAD(+)], cytoplasmic (Gpd1, Q5DTS5); 1-Acyl-sn-glycerol-3-phosphate acyltransferase epsilon (Agpat5, Q9D1E8); 1-acyl-sn-glycerol-3-phosphate acyltransferase epsilon (Agpat5, Q8CGN6); Phosphatidate cytidylyltransferase 2 (Cds2, Q99L43); Phosphatidate cytidylyltransferase 2 (Cds2, Q6NSU1); CDP-diacylglycerol--glycerol-3-phosphate 3-phosphatidyltransferase, mitochondrial (Pgs1, Q8BHF7); CDP-diacylglycerol--glycerol-3-phosphate 3-phosphatidyltransferase, mitochondrial (Pgs1, Q8R4R7); Phosphatidylglycerophosphatase and protein-tyrosine phosphatase 1 (Ptpmt1, Q66GT5); Phosphatidylglycerophosphatase and protein-tyrosine phosphatase 1 (Ptpmt1, Q9D622); Glycerol-3-phosphate acyltransferase; Cardiolipin synthase

Genes in the diagram:
Gpam, Crls1

Metabolites:
CDP-DG(i-18:0/i-18:0); Coenzyme A; Cytidine monophosphate; Cytidine triphosphate; Dihydroxyacetone phosphate; Glycerol 3-phosphate; Hydrogen Ion; Isopentadecanoyl-CoA; NAD; NADH; PG(16:0/16:0); Phosphate; Pyrophosphate; Tridecanoyl-CoA; Water

References:
PMID 3027100, PMID 3755721, PMID 3015943, PMID 1721057, PMID 16682971, PMID 16141072